Pyrimidine metabolism in Parabacteroides johnsonii
Subsystem of Parabacteroides_johnsonii (ChildrenGutMicrobialGEMs), a genome-scale metabolic model of Parabacteroides johnsonii. It holds 35 reactions.

1. GTP:cytidine 5'-phosphotransferase (rxn00369), EC 2.7.1.-
   Cytidine + GTP <=> CMP + GDP  (cyrosol)

2. ATP:nucleoside-diphosphate phosphatransferase (rxn01678), EC 2.7.4.6
   ATP + dUDP <=> ADP + dUTP  (cyrosol)

3. dUTP nucleotidohydrolase (rxn01519), EC 3.6.1.19
   H2O + dUTP => PPi + dUMP  (cyrosol)

4. 5,10-Methylenetetrahydrofolate:dUMP C-methyltransferase (rxn01520), EC 2.1.1.45
   5-10-Methylenetetrahydrofolate + dUMP => Dihydrofolate + dTMP  (cyrosol)

5. ATP:dTMP phosphotransferase (rxn01513), EC 2.7.4.12
   ATP + dTMP => ADP + dTDP  (cyrosol)
   Genes: unknown gene

6. ATP:nucleoside-diphosphate phosphatransferase (rxn01512), EC 2.7.4.6
   ATP + dTDP <=> ADP + TTP  (cyrosol)

7. 5'-nucleotidase (dUMP) (rxn01521), EC 3.1.3.5
   H2O + dUMP => H+ + Phosphate + Deoxyuridine  (cyrosol)

8. deoxyuridine:orthophosphate 2-deoxy-D-ribosyltransferase (rxn01799), EC 2.4.2.1
   H+ + Phosphate + Deoxyuridine <=> deoxyribose-1-phosphate + Uracil  (cyrosol)

9. UMP:pyrophosphate phosphoribosyltransferase (rxn00711), EC 2.4.2.9
   PRPP + Uracil => PPi + UMP  (cyrosol)

10. ITP:uridine 5'-phosphotransferase (rxn00715), EC 2.7.1.48
   Uridine + ITP <=> UMP + IDP  (cyrosol)

11. ITP:cytidine 5'-phosphotransferase (rxn00707), EC 2.7.1.48
   Cytidine + ITP <=> CMP + IDP  (cyrosol)

12. ATP:uridine 5'-phosphotransferase (rxn00709), EC 2.7.1.48
   ATP + Uridine <=> ADP + UMP  (cyrosol)

13. GTP:uridine 5'-phosphotransferase (rxn00713), EC 2.7.1.48
   GTP + Uridine <=> GDP + UMP  (cyrosol)

14. Uracil hydro-lyase (adding D-ribose 5-phosphate) (rxn00776), EC 4.2.1.70
   ribose-5-phosphate + Uracil => H2O + Pseudouridine 5'-phosphate  (cyrosol)

15. ATP:nucleoside-diphosphate phosphatransferase (rxn00117), EC 2.7.4.6
   ATP + UDP <=> ADP + UTP  (cyrosol)

16. UTP:ammonia ligase(ADP-forming) (rxn00410), EC 6.3.4.2
   ATP + NH3 + UTP <=> 2 H+ + ADP + Phosphate + CTP  (cyrosol)

17. ATP:nucleoside-diphosphate phosphatransferase (rxn00409), EC 2.7.4.6
   ATP + CDP <=> ADP + CTP  (cyrosol)

18. Ribonucleotide reductase: CTP (rxn05235), EC 1.17.4.2
   trdrd + CTP => H2O + trdox + dCTP  (cyrosol)

19. ATP:nucleoside-diphosphate phosphatransferase (rxn01673), EC 2.7.4.6
   ATP + dCDP <=> ADP + dCTP  (cyrosol)

20. TRDR (rxn05289), EC 1.6.4.5
   H+ + trdox + NADPH <=> trdrd + NADP  (cyrosol)

21. Ribonucleotide reductase: UTP (rxn05236), EC 1.17.4.2
   trdrd + UTP => H2O + trdox + dUTP  (cyrosol)

22. UTP:cytidine 5'-phosphotransferase (rxn00368), EC 2.7.1.48
   Cytidine + UTP <=> CMP + UDP  (cyrosol)

23. UTP:ammonia ligase(ADP-forming) (rxn00412), EC 6.3.4.2
   ATP + H2O + L-Glutamine + UTP => 2 H+ + ADP + Phosphate + L-Glutamate + CTP  (cyrosol)

24. Cytidine aminohydrolase (rxn01368), EC 3.5.4.5
   H+ + H2O + Cytidine <=> NH3 + Uridine  (cyrosol)

25. ATP:CMP phosphotransferase (rxn01219), EC 2.7.4.14
   ATP + dCMP <=> ADP + dCDP  (cyrosol)

26. (S)-Dihydroorotate:oxygen oxidoreductase (rxn01360), EC 1.3.3.1
   O2 + S-Dihydroorotate => H2O2 + Orotate  (cyrosol)

27. Orotidine-5'-phosphate:pyrophosphate phosphoribosyltransferase (rxn01362), EC 2.4.2.10
   PRPP + Orotate => PPi + Orotidylic acid  (cyrosol)

28. Orotidine-5'-phosphate carboxy-lyase (rxn00710), EC 4.1.1.23
   H+ + Orotidylic acid => CO2 + UMP  (cyrosol)

29. ATP:CMP phosphotransferase (rxn00364), EC 2.7.4.14
   ATP + CMP <=> ADP + CDP  (cyrosol)

30. (S)-Dihydroorotate amidohydrolase (rxn01465), EC 3.5.2.3
   H2O + S-Dihydroorotate <=> H+ + N-Carbamoyl-L-aspartate  (cyrosol)

31. Deoxycytidine aminohydrolase (rxn01800), EC 3.5.4.14
   H+ + H2O + Deoxycytidine => NH3 + Deoxyuridine  (cyrosol)

32. Carbon-dioxide:L-glutamine amido-ligase (ADP-forming, (rxn00414), EC 6.3.5.5
   2 ATP + H2O + H2CO3 + L-Glutamine => H+ + 2 ADP + Phosphate + L-Glutamate + Carbamoylphosphate  (cyrosol)

33. Carbamoyl-phosphate:L-aspartate carbamoyltransferase (rxn01018), EC 2.1.3.2
   L-Aspartate + Carbamoylphosphate => 2 H+ + Phosphate + N-Carbamoyl-L-aspartate  (cyrosol)

34. dCMP aminohydrolase (rxn01217), EC 3.5.4.12
   H+ + H2O + dCMP => NH3 + dUMP  (cyrosol)

35. ATP:cytidine 5'-phosphotransferase (rxn00365), EC 2.7.1.-
   ATP + Cytidine <=> ADP + CMP  (cyrosol)